# Thiamine metabolism - Acinetobacter baumannii BJAB0715
KEGG pathway abab00730
Organism: Acinetobacter baumannii BJAB0715 (Prokaryotes > Bacteria > other Gammaproteobacteria > Acinetobacter)
Genes are placed on KEGG's reference pathway by orthology. The organism may not use every step.
Class: Metabolism > Metabolism of cofactors and vitamins

## Thiamine salvage pathway, HMP/HET => TMP (module M00899, complete in this genome)
(1) 5-(2-Hydroxyethyl)-4-methylthiazole => 4-Methyl-5-(2-phosphooxyethyl)thiazole. ATP + 5-(2-Hydroxyethyl)-4-methylthiazole <=> ADP + 4-Methyl-5-(2-phosphooxyethyl)thiazole (R04448, EC 2.7.1.50). Catalysed by hydroxyethylthiazole kinase: BJAB0715_02405.
(2) New starting compound: 4-Amino-5-hydroxymethyl-2-methylpyrimidine => 4-Amino-2-methyl-5-(phosphooxymethyl)pyrimidine. ATP + 4-Amino-5-hydroxymethyl-2-methylpyrimidine <=> ADP + 4-Amino-2-methyl-5-(phosphooxymethyl)pyrimidine (R03471, EC 2.7.1.49). Catalysed by hydroxymethylpyrimidine/phosphomethylpyrimidine kinase: BJAB0715_00813.
(3) 4-Amino-2-methyl-5-(phosphooxymethyl)pyrimidine => 4-Amino-5-hydroxymethyl-2-methylpyrimidine diphosphate. ATP + 4-Amino-2-methyl-5-(phosphooxymethyl)pyrimidine <=> ADP + 4-Amino-5-hydroxymethyl-2-methylpyrimidine diphosphate (R04509, EC 2.7.4.7). Catalysed by hydroxymethylpyrimidine/phosphomethylpyrimidine kinase: BJAB0715_00813.
(4) 4-Amino-5-hydroxymethyl-2-methylpyrimidine diphosphate + 4-Methyl-5-(2-phosphooxyethyl)thiazole => Thiamin monophosphate. 4-Amino-5-hydroxymethyl-2-methylpyrimidine diphosphate + 4-Methyl-5-(2-phosphooxyethyl)thiazole <=> Diphosphate + Thiamin monophosphate (R03223, EC 2.5.1.3). Catalysed by thiamine-phosphate pyrophosphorylase: BJAB0715_02853.

## Thiamine biosynthesis, prokaryotes, AIR (+ DXP/glycine) => TMP/TPP (module M00895, partly present)
(1) Sulfur-carrier protein => Adenylyl-[sulfur-carrier protein]. Reaction R07459. No gene is listed for this step.
(2) Adenylyl-[sulfur-carrier protein] => Thiocarboxy-[sulfur-carrier protein]. Reaction R07461. No gene is listed for this step.
(3) New starting compound: Glycine => Iminoglycine. Glycine + Oxygen <=> Iminoglycine + Hydrogen peroxide (R07463, EC 1.4.3.19). Catalysed by glycine oxidase: BJAB0715_00891.
(4) 1-Deoxy-D-xylulose 5-phosphate + Iminoglycine + Thiocarboxy-[sulfur-carrier protein] => 2-[(2R,5Z)-2-Carboxy-4-methylthiazol-5(2H)-ylidene]ethyl phosphate. 1-Deoxy-D-xylulose 5-phosphate + Iminoglycine + Thiocarboxy-[sulfur-carrier protein] <=> 2-[(2R,5Z)-2-Carboxy-4-methylthiazol-5(2H)-ylidene]ethyl phosphate + Sulfur-carrier protein + 2 H2O (R10247, EC 2.8.1.10). Catalysed by thiazole synthase: BJAB0715_02663.
(5) 2-[(2R,5Z)-2-Carboxy-4-methylthiazol-5(2H)-ylidene]ethyl phosphate => 2-(2-Carboxy-4-methylthiazol-5-yl)ethyl phosphate. Reaction R09977. No gene is listed for this step.
(6) New starting compound: Aminoimidazole ribotide => 4-Amino-2-methyl-5-(phosphooxymethyl)pyrimidine. Aminoimidazole ribotide + S-Adenosyl-L-methionine <=> 4-Amino-2-methyl-5-(phosphooxymethyl)pyrimidine + 5'-Deoxyadenosine + L-Methionine + Formate + CO (R03472, EC 4.1.99.17). Catalysed by phosphomethylpyrimidine synthase: BJAB0715_00299.
(7) 4-Amino-2-methyl-5-(phosphooxymethyl)pyrimidine => 4-Amino-5-hydroxymethyl-2-methylpyrimidine diphosphate. Reaction R04509 (BJAB0715_00813), as in step 3 of module M00899.
(8) 4-Amino-5-hydroxymethyl-2-methylpyrimidine diphosphate + 2-(2-Carboxy-4-methylthiazol-5-yl)ethyl phosphate => Thiamin monophosphate. 4-Amino-5-hydroxymethyl-2-methylpyrimidine diphosphate + 2-(2-Carboxy-4-methylthiazol-5-yl)ethyl phosphate <=> Thiamin monophosphate + Diphosphate + CO2 (R10712, EC 2.5.1.3). Catalysed by thiamine-phosphate pyrophosphorylase: BJAB0715_02853.
(9) Thiamin monophosphate => Thiamin diphosphate. ATP + Thiamin monophosphate <=> ADP + Thiamin diphosphate (R00617, EC 2.7.4.16). Catalysed by thiamine-monophosphate kinase: BJAB0715_03779.

## Further reactions
  Thiamin monophosphate => Thiamine. Thiamin monophosphate + H2O <=> Thiamine + Orthophosphate (R02135, EC 3.1.3.100). Catalysed by ribosome biogenesis GTPase / thiamine phosphate phosphatase: BJAB0715_00551.
  Thiamin diphosphate => Thiamin monophosphate. Thiamin diphosphate + H2O <=> Thiamin monophosphate + Orthophosphate (R00615, EC 3.6.1.-). Catalysed by ribosome biogenesis GTPase / thiamine phosphate phosphatase: BJAB0715_00551.
  Thiamin diphosphate => Thiamin triphosphate. Thiamin diphosphate + ADP <=> Thiamin triphosphate + AMP (R11319, EC 2.7.4.3). Catalysed by adenylate kinase: BJAB0715_01137.
  Thiamine => 4-Amino-5-hydroxymethyl-2-methylpyrimidine + 5-(2-Hydroxyethyl)-4-methylthiazole. Thiamine + H2O <=> 4-Amino-5-hydroxymethyl-2-methylpyrimidine + 5-(2-Hydroxyethyl)-4-methylthiazole + H+ (R02133, EC 3.5.99.2). Catalysed by thiaminase (transcriptional activator TenA): BJAB0715_03669.
  4-Amino-5-aminomethyl-2-methylpyrimidine => 4-Amino-5-hydroxymethyl-2-methylpyrimidine. 4-Amino-5-aminomethyl-2-methylpyrimidine + H2O <=> 4-Amino-5-hydroxymethyl-2-methylpyrimidine + Ammonia (R09993, EC 3.5.99.2). Catalysed by thiaminase (transcriptional activator TenA): BJAB0715_03669.
  D-Glyceraldehyde 3-phosphate + Pyruvate => 1-Deoxy-D-xylulose 5-phosphate. Pyruvate + D-Glyceraldehyde 3-phosphate <=> 1-Deoxy-D-xylulose 5-phosphate + CO2 (R05636, EC 2.2.1.7). Catalysed by 1-deoxy-D-xylulose-5-phosphate synthase: BJAB0715_03460.
  [Enzyme]-cysteine + L-Cysteine => [Enzyme]-S-sulfanylcysteine. [Enzyme]-cysteine + L-Cysteine <=> [Enzyme]-S-sulfanylcysteine + L-Alanine (R07460, EC 2.8.1.7). Catalysed by cysteine desulfurase: BJAB0715_01841.

## Compounds on the reference map, across all species
NAD+; Pyridoxal phosphate; Pyruvate; Glycine; Thiamin diphosphate; L-Tyrosine; L-Cysteine; D-Glyceraldehyde 3-phosphate; Thiamine; Thiamin monophosphate; 4-Amino-5-hydroxymethyl-2-methylpyrimidine; Thiamine acetic acid; Thiamin triphosphate; Aminoimidazole ribotide; 5-(2-Hydroxyethyl)-4-methylthiazole; 4-Methyl-5-(2-phosphooxyethyl)thiazole; 4-Amino-2-methyl-5-(phosphooxymethyl)pyrimidine; 4-Amino-5-hydroxymethyl-2-methylpyrimidine diphosphate; Thiamine aldehyde; 1-Deoxy-D-xylulose 5-phosphate; Iminoglycine; Sulfur-carrier protein; [Enzyme]-cysteine; [Enzyme]-S-sulfanylcysteine; Adenylyl-[sulfur-carrier protein]; Thiocarboxy-[sulfur-carrier protein]; N-Formyl-4-amino-5-aminomethyl-2-methylpyrimidine; 2-[(2R,5Z)-2-Carboxy-4-methylthiazol-5(2H)-ylidene]ethyl phosphate; 2-(2-Carboxy-4-methylthiazol-5-yl)ethyl phosphate; 4-Amino-5-aminomethyl-2-methylpyrimidine; ADP-5-ethyl-4-methylthiazole-2-carboxylate

## Modules complete in this genome
  Thiamine salvage pathway, HMP/HET => TMP (M00899)

## Related pathways
  Glycolysis / Gluconeogenesis; Purine metabolism; Glycine, serine and threonine metabolism; Cysteine and methionine metabolism; Phenylalanine, tyrosine and tryptophan biosynthesis; Vitamin B6 metabolism
